Tyrosine, Tryptophan, and Phenylalanine Metabolism in an organism or community that the file does not name
Subsystem of SRR9205827.asm1 (Gibbons-Lab/2021_microbiome_course_data), a genome-scale metabolic model of an organism or community that the file does not name. It holds 21 reactions and 28 genes.
The model file names no subsystems; reactions are grouped by the subsystem or pathway that their identifiers have in BiGG, VMH, KEGG or MetaCyc, so a group may be only a fragment of its pathway.

1. 3-deoxy-D-arabino-heptulosonate 7-phosphate synthetase, EC 2.5.1.54
   D-Erythrose 4-phosphate + H2O + Phosphoenolpyruvate => 2-Dehydro-3-deoxy-D-arabino-heptonate 7-phosphate + Phosphate  (cytosol)
   Genes: k141_107_213

2. 3-dehydroquinate synthase, EC 4.2.3.4
   2-Dehydro-3-deoxy-D-arabino-heptonate 7-phosphate => 3-Dehydroquinate + Phosphate  (cytosol)
   Genes: k141_107_150 or k141_129_140

3. 3-dehydroquinate dehydratase, irreversible, EC 4.2.1.10
   3-Dehydroquinate => 3-Dehydroshikimate + H2O  (cytosol)
   Genes: k141_129_140 or k141_4_204 or k141_55_86

4. Shikimate dehydrogenase, EC 1.1.1.25, 1.1.1.282
   3-Dehydroshikimate + H+ + NADPH <=> NADP+ + Shikimate  (cytosol)
   Genes: k141_129_140 or k141_79_5

5. Shikimate kinase, EC 2.7.1.71
   ATP + Shikimate => ADP + H+ + Shikimate 5-phosphate  (cytosol)
   Genes: k141_107_150 or k141_129_140 or k141_72_53

6. 3-phosphoshikimate 1-carboxyvinyltransferase, EC 2.5.1.19
   Phosphoenolpyruvate + Shikimate 5-phosphate <=> 5-O-(1-Carboxyvinyl)-3-phosphoshikimate + Phosphate  (cytosol)
   Genes: k141_129_140

7. Chorismate synthase, EC 4.2.3.5
   5-O-(1-Carboxyvinyl)-3-phosphoshikimate => Chorismate + Phosphate  (cytosol)
   Genes: k141_25_26

8. Anthranilate synthase, EC 4.1.3.27
   Chorismate + L-Glutamine => Anthranilate + L-Glutamate + H+ + Pyruvate  (cytosol)
   Genes: k141_96_86 or k141_96_87 or (k141_96_85 and k141_96_87) or (k141_96_86 and k141_96_87)

9. Anthranilate phosphoribosyltransferase, EC 2.4.2.18
   Anthranilate + 5-Phospho-alpha-D-ribose 1-diphosphate => Diphosphate + N-(5-Phospho-D-ribosyl)anthranilate  (cytosol)
   Genes: k141_96_85 or k141_96_86 or k141_96_87

10. Phosphoribosylanthranilate isomerase (irreversible), EC 5.3.1.24
   N-(5-Phospho-D-ribosyl)anthranilate => 1-(2-Carboxyphenylamino)-1-deoxy-D-ribulose 5-phosphate  (cytosol)
   Genes: k141_40_24 or k141_96_83 or k141_96_84

11. Indole-3-glycerol-phosphate synthase, EC 4.1.1.48
   1-(2-Carboxyphenylamino)-1-deoxy-D-ribulose 5-phosphate + H+ => C'-(3-Indolyl)-glycerol 3-phosphate + CO2 + H2O  (cytosol)
   Genes: k141_96_83 or k141_96_84 or k141_96_86

12. Tryptophan synthase (indoleglycerol phosphate), EC 4.2.1.20
   C'-(3-Indolyl)-glycerol 3-phosphate + L-Serine => Glyceraldehyde 3-phosphate + H2O + L-Tryptophan  (cytosol)
   Genes: k141_96_82 or k141_96_88 or (k141_55_18 and k141_96_82) or (k141_96_82 and k141_96_88) or (k141_55_18 and k141_96_82 and k141_96_88)

13. Tryptophanase (L-tryptophan), EC 4.1.99.1
   H2O + L-Tryptophan <=> Indole + Ammonium + Pyruvate  (cytosol)
   Genes: k141_42_4

14. Tryptophan synthase (indole), EC 4.2.1.122, 4.2.1.20
   Indole + L-Serine => H2O + L-Tryptophan  (cytosol)
   Genes: k141_55_18 or k141_96_88 or (k141_96_82 and k141_96_88)

15. Tryptophan synthase (indoleglycerol phosphate), EC 4.1.2.8, 4.2.1.20
   C'-(3-Indolyl)-glycerol 3-phosphate => Glyceraldehyde 3-phosphate + Indole  (cytosol)
   Genes: k141_96_82 or k141_96_88 or (k141_96_82 and k141_96_88)

16. Phenylalanine transaminase, EC 2.6.1.1, 2.6.1.5, 2.6.1.57, 2.6.1.9
   2-Oxoglutarate + L-Phenylalanine <=> L-Glutamate + Phenylpyruvate  (cytosol)
   Genes: k141_107_212 or k141_129_23 or k141_137_63 or k141_40_155 or k141_72_24 or k141_72_365 or k141_78_6 or (k141_72_24 and k141_96_103)

17. Tyrosine transaminase, EC 2.6.1.1, 2.6.1.5, 2.6.1.57, 2.6.1.9
   2-Oxoglutarate + L-Tyrosine <=> 3-(4-Hydroxyphenyl)pyruvate + L-Glutamate  (cytosol)
   Genes: k141_107_212 or k141_137_63 or k141_40_155 or k141_72_24 or k141_72_365 or k141_78_6 or (k141_72_24 and k141_96_103)

18. Tyrosine transaminase  irreversible, EC 2.6.1.1, 2.6.1.5, 2.6.1.57, 2.6.1.9
   3-(4-Hydroxyphenyl)pyruvate + L-Glutamate => 2-Oxoglutarate + L-Tyrosine  (cytosol)
   Genes: k141_129_23 or k141_137_63 or k141_78_6

19. Chorismate mutase, EC 5.4.99.5
   Chorismate => Prephenate  (cytosol)
   Genes: k141_107_211 or k141_107_213 or k141_107_214

20. Prephenate dehydrogenase, EC 1.3.1.12
   NAD+ + Prephenate => 3-(4-Hydroxyphenyl)pyruvate + CO2 + NADH  (cytosol)
   Genes: k141_107_214

21. Prephenate dehydratase, EC 4.2.1.51, 4.2.1.91
   H+ + Prephenate => CO2 + H2O + Phenylpyruvate  (cytosol)
   Genes: k141_107_211